Path2Models BMID000000141631: Porphyrin and chlorophyll metabolism
Organism: Rhizobium etli (strain CFN 42 / ATCC 51251)
59 reactions and 64 genes.
The model assigns no subsystems; reactions are grouped by the KEGG pathway of their KEGG reaction, so a group may be only a fragment of its pathway. Arrows are two-way because the pipeline did not curate directions.

reaction | equation | compartment | EC | gene rule | PMID
succinyl-CoA:glycine C-succinyltransferase (decarboxylating) | H(+) + glycine + succinyl-CoA(5-) <-> CoA + CO(2) + 5-aminolevulinate | intracellular | 2.3.1.37 | RHE_CH03846 or RHE_PF00489 | -
5-aminolevulinate hydro-lyase (adding 5-aminolevulinate and cyclizing; porphobilinogen-forming) | H(+) + 2 H2O + porphobilinogen(1-) <-> 2 5-aminolevulinate | intracellular | 4.2.1.24 | RHE_CH01504 or MetaCyc_GJJ0_1513_MONOMER | -
(S)-4-Amino-5-oxopentanoate 4,5-aminomutase | 5-aminolevulinate <-> (S)-4-amino-5-oxopentanoic acid zwitterion | intracellular | 5.4.3.8 | MetaCyc_GJJ0_94_MONOMER | -
L-glutamate-semialdehyde: NADP+ oxidoreductase(L-glutamyl-tRNA(Glu)-forming) | H(+) + NADPH + L-glutamyl-tRNA(Glu) <-> (S)-4-amino-5-oxopentanoic acid zwitterion + NADP(+) + tRNA(Glu) | intracellular | 1.2.1.70 | - | -
R05812 | H(+) + cobalt-precorrin-6A + NADPH <-> NADP(+) + cobalt-dihydro-precorrin 6 | intracellular | 1.3.1.54 | RHE_PE00451 | -
precorrin-6Y:NADP+ oxidoreductase | H(+) + H(+) + precorrin-6A + NADPH <-> NADP(+) + precorrin-6B | intracellular | 1.3.1.54 | RHE_PE00451 | -
magnesium-protoporphyrin-IX 13-monomethyl ester,NADPH:oxygen oxidoreductase (hydroxylating) | H2O + NADP(+) + 131-hydroxy-magnesium-protoporphyrin IX 13-monomethyl ester <-> H(+) + dioxygen + NADPH + magnesium-protoporphyrin IX 13-monomethyl ester | intracellular | 1.14.13.81 | RHE_CH00422 or MetaCyc_GJJ0_425_MONOMER | -
R06268 | H2O + an oxidized electron acceptor + magnesium-protoporphyrin IX 13-monomethyl ester <-> AH2 + 131-hydroxy-magnesium-protoporphyrin IX 13-monomethyl ester | intracellular | - | RHE_CH00422 | -
R06270 | AH2 + divinyl protochlorophyllide a <-> an oxidized electron acceptor + 131-oxo-magnesium-protoporphyrin IX 13-monomethyl ester | intracellular | - | RHE_CH00422 | -
R06269 | AH2 + 131-oxo-magnesium-protoporphyrin IX 13-monomethyl ester <-> an oxidized electron acceptor + 131-hydroxy-magnesium-protoporphyrin IX 13-monomethyl ester | intracellular | - | RHE_CH00422 | -
magnesium-protoporphyrin-IX 13-monomethyl ester,NADPH:oxygen oxidoreductase (hydroxylating) | 2 H2O + NADP(+) + 131-oxo-magnesium-protoporphyrin IX 13-monomethyl ester <-> H(+) + dioxygen + NADPH + 131-hydroxy-magnesium-protoporphyrin IX 13-monomethyl ester | intracellular | 1.14.13.81 | RHE_CH00422 or MetaCyc_GJJ0_425_MONOMER | -
Coproporphyrinogen:oxygen oxidoreductase(decarboxylating) | 2 H(+) + dioxygen + coproporphyrinogen III(4-) <-> 2 CO(2) + 2 H2O + protoporphyrinogen(2-) | intracellular | 1.3.3.3 | RHE_CH03046 or RHE_CH00360 or RHE_PD00262 or RHE_PD00300 or RHE_PF00519 or MetaCyc_GJJ0_4663_MONOMER or MetaCyc_GJJ0_362_MONOMER or MetaCyc_GJJ0_3060_MONOMER or MetaCyc_GJJ0_5473_MONOMER or MetaCyc_GJJ0_5516_MONOMER | -
coproporphyrinogen-III:S-adenosyl-L-methionine oxidoreductase(decarboxylating) | 2 CO(2) + 2 5'-deoxyadenosine + protoporphyrinogen(2-) + 2 L-methionine zwitterion <-> 2 S-adenosyl-L-methionine + coproporphyrinogen III(4-) | intracellular | 1.3.99.22 | RHE_CH00360 or RHE_PD00262 or RHE_PD00300 or RHE_PF00519 or RHE_CH03046 or MetaCyc_GJJ0_4663_MONOMER | -
S-adenosyl-L-methionine:uroporphyrin-III C-methyltransferase | H(+) + 2 S-adenosyl-L-homocysteine + dihydrosirohydrochlorin <-> 2 S-adenosyl-L-methionine + uroporphyrinogen III(8-) | intracellular | 2.1.1.107 | RHE_CH01958 or RHE_CH02484 | -
S-adenosyl-L-methionine:cobalt-factor-II C20-methyltransferase | H(+) + S-adenosyl-L-homocysteine + cobalt-factor III <-> S-adenosyl-L-methionine + cobalt-sirohydrochlorin | intracellular | 2.1.1.151 | RHE_PE00453 | -
R05809 | S-adenosyl-L-homocysteine + cobalt-precorrin 4 <-> S-adenosyl-L-methionine + cobalt-precorrin 3 | intracellular | 2.1.1.131 | RHE_CH02486 or RHE_PE00452 | -
cobalt-precorrin-4 methyltransferase | H(+) + S-adenosyl-L-homocysteine + cobalt-precorrin 5 <-> S-adenosyl-L-methionine + cobalt-precorrin 4 | intracellular | 2.1.1.133 | RHE_PE00449 | -
S-adenosyl-L-methionine:precorrin-4 C20-methyltransferase | H(+) + precorrin-3A(7-) + S-adenosyl-L-homocysteine <-> S-adenosyl-L-methionine + dihydrosirohydrochlorin | intracellular | 2.1.1.130 | RHE_PE00453 | -
S-adenosyl-L-methionine:precorrin-3B C17-methyltransferase | 2 H(+) + precorrin-4(8-) + S-adenosyl-L-homocysteine <-> precorrin-3B(7-) + S-adenosyl-L-methionine | intracellular | 2.1.1.131 | RHE_CH02486 or RHE_PE00452 | -
S-adenosyl-L-methionine:precorrin-4 C11 methyltransferase | H(+) + precorrin-5(8-) + S-adenosyl-L-homocysteine <-> precorrin-4(8-) + S-adenosyl-L-methionine | intracellular | 2.1.1.133 | RHE_PE00449 or MetaCyc_GJJ0_5166_MONOMER | -
R05219 | 2 H(+) + precorrin-6A + S-adenosyl-L-homocysteine + acetate <-> precorrin-5(8-) + S-adenosyl-L-methionine + H2O | intracellular | 2.1.1.152 | RHE_PE00456 | -
S-Adenosyl-L-methionine:1-precorrin-6Y C5,15-methyltransferase (C-12-decarboxylating) | 2 H(+) + CO(2) + precorrin-8X(7-) + 2 S-adenosyl-L-homocysteine <-> 2 S-adenosyl-L-methionine + precorrin-6B | intracellular | 2.1.1.132 | RHE_PE00450 or MetaCyc_GJJ0_5167_MONOMER | -
S-adenosyl-L-methionine:magnesium-protoporphyrin-IX O-methyltransferase | S-adenosyl-L-homocysteine + magnesium-protoporphyrin IX 13-monomethyl ester <-> S-adenosyl-L-methionine + Mg-protoporphyrin | intracellular | 2.1.1.11 | - | -
Magnesium-protoporphyrin IX chelatase | H2O + ATP + Mg(2+) + Protoporphyrin <-> 3 H(+) + ADP + phosphate + Mg-protoporphyrin | intracellular | 6.6.1.1 | MetaCyc_GJJ0_325_MONOMER | -
precorrin-3A,NADH:oxygen oxidoreductase (20-hydroxylating) | H(+) + NADH(2-) + precorrin-3A(7-) + dioxygen <-> precorrin-3B(7-) + H2O + NAD(+) | intracellular | 1.14.13.83 | RHE_PE00455 | -
S-Adenosyl-L-methionine:uroporphyrin-III C-methyltransferase | H(+) + NADH(2-) + sirohydrochlorin <-> NAD(+) + dihydrosirohydrochlorin | intracellular | 1.3.1.76, 2.1.1.107 | RHE_CH01958 | -
Uroporphyrinogen-III carboxy-lyase | 4 H(+) + uroporphyrinogen III(8-) <-> 4 CO(2) + coproporphyrinogen III(4-) | intracellular | 4.1.1.37 | RHE_CH04126 or MetaCyc_GJJ0_4144_MONOMER | -
Uroporphyrinogen I carboxy-lyase | 4 H(+) + uroporphyrinogen I <-> 4 CO(2) + coproporphyrinogen I | intracellular | 4.1.1.37 | RHE_CH04126 or MetaCyc_GJJ0_4144_MONOMER | -
Hydroxymethylbilane hydro-lyase(cyclizing) | H2O + uroporphyrinogen III(8-) <-> preuroporphyrinogen(8-) | intracellular | 4.2.1.75 | RHE_CH03905 | -
porphobilinogen:(4-[2-carboxyethyl]-3-[carboxymethyl]pyrrol-2-yl)methyltransferase (hydrolysing) | H2O + 4 porphobilinogen(1-) <-> 4 NH4(+) + preuroporphyrinogen(8-) | intracellular | 2.5.1.61, 4.2.1.24, 4.3.1.8 | RHE_CH03904 | -
protoporphyrinogen-IX:oxygen oxidoreductase | 3 hydrogen peroxide + Protoporphyrin <-> protoporphyrinogen(2-) + 3 dioxygen | intracellular | 1.3.3.4 | MetaCyc_GJJ0_3773_MONOMER | -
magnesium-protoporphyrin-IX 13-monomethyl ester,NADPH:oxygen oxidoreductase (hydroxylating) | 2 H2O + NADP(+) + divinyl protochlorophyllide a <-> H(+) + dioxygen + NADPH + 131-oxo-magnesium-protoporphyrin IX 13-monomethyl ester | intracellular | 1.14.13.81 | RHE_CH00422 | -
Chlorophyllide-a:NADP+ 7,8-oxidoreductase | H(+) + NADPH + monovinyl protochlorophyllide a <-> NADP(+) + chlorophyllide a | intracellular | 1.3.1.33 | - | -
ATP-dependent ferredoxin:protochlorophyllide-a 7,8-oxidoreductase | reduced ferredoxin + 2 ATP + chlorophyllide a <-> oxidized ferredoxin + 2 ADP + 2 phosphate + monovinyl protochlorophyllide a | intracellular | 1.3.7.7 | - | -
chlorophyllide-a:NADP+ oxidoreductase | H(+) + NADPH + divinyl protochlorophyllide a <-> NADP(+) + monovinyl protochlorophyllide a | intracellular | 1.3.1.33, 1.3.1.75 | - | -
L-glutamate:tRNA(Glu) ligase (AMP-forming) | ATP + L-glutamate + tRNA(Glu) <-> diphosphate(3-) + AMP + L-glutamyl-tRNA(Glu) | intracellular | 6.1.1.17, 6.1.1.24 | RHE_CH03656 or MetaCyc_GJJ0_3673_MONOMER | -
protoheme IX farnesyltransferase | H2O + heme b + Farnesyl diphosphate <-> diphosphate(3-) + ferroheme o | intracellular | 2.5.1.- | RHE_CH00954 or MetaCyc_GJJ0_963_MONOMER | -
R07412 | ferroheme o <-> heme a | intracellular | - | RHE_CH01565 | -
R05222 | H(+) + GTP + adenosylcobinamide phosphate(1-) <-> diphosphate(3-) + adenosylcobinamide-GDP | intracellular | 2.7.7.62 | RHE_CH02491 or MetaCyc_GJJ0_2502_MONOMER | -
R05223 | H(+) + GMP(3-) + adenosylcobalamin <-> adenosylcobinamide-GDP + alpha-ribazole | intracellular | 2.7.8.26 | RHE_CH02444 or MetaCyc_GJJ0_2455_MONOMER | -
R04594 | alpha-ribazole + phosphate <-> alpha-ribazole 5'-phosphate(2-) + H2O | intracellular | 3.1.3.73 | - | -
Nicotinate-nucleotide:dimethylbenzimidazole phospho-D-ribosyltransferase | H(+) + alpha-ribazole 5'-phosphate(2-) + nicotinate <-> 5,6-dimethylbenzimidazole + nicotinate beta-D-ribonucleotide | intracellular | 2.4.2.21 | RHE_CH02443 or MetaCyc_GJJ0_2454_MONOMER | -
protoheme ferro-lyase (protoporphyrin-forming) | 2 H(+) + heme b <-> Fe(2+) + Protoporphyrin | intracellular | 4.99.1.1 | RHE_CH03556 or MetaCyc_GJJ0_3571_MONOMER | -
S-Adenosyl-L-methionine:uroporphyrin-III C-methyltransferase | H(+) + 2 H(+) + siroheme <-> Fe(2+) + sirohydrochlorin | intracellular | 4.99.1.4 | RHE_CH01958 | -
Precorrin 8X 11,12-methylmutase | H(+) + precorrin-8X(7-) <-> hydrogenobyrinate | intracellular | 5.4.1.2 | RHE_PE00454 or MetaCyc_GJJ0_5171_MONOMER | -
R05224 | 2 H2O + 2 ATP + 2 L-glutamine zwitterion + hydrogenobyrinate <-> 2 H(+) + 2 ADP + 2 L-glutamate + 2 phosphate + hydrogenobyrinate a,c-diamide | intracellular | 6.3.5.9 | RHE_CH02483 or MetaCyc_GJJ0_2494_MONOMER | -
cobyrinate:L-glutamine amido-ligase (ADP-forming) | 2 H(+) + 2 ADP + 2 L-glutamate + 2 phosphate + cob(II)yrinic acid a,c diamide(4-) <-> cob(II)yrinate(6-) + 2 H2O + 2 ATP + 2 L-glutamine zwitterion | intracellular | 6.3.5.11 | RHE_CH02483 | -
R05814 | cob(II)yrinate(6-) <-> cobalt-precorrin-8X | intracellular | 5.4.1.2 | RHE_PE00454 | -
R05225 | 4 H(+) + 4 ADP + adenosylcobyrate + 4 L-glutamate + 4 phosphate <-> adenosylcob(III)yrinate a,c-diamide + 4 H2O + 4 ATP + 4 L-glutamine zwitterion | intracellular | 6.3.5.10 | RHE_CH02494 or MetaCyc_GJJ0_2505_MONOMER | -
ATP:cob(I)yrinic acid-a,c-diamide Cobeta-adenosyltransferase | H(+) + ATP + Cob(I)yrinate a,c diamide <-> adenosylcob(III)yrinate a,c-diamide + triphosphate(4-) | intracellular | 2.5.1.17 | RHE_CH02488 | -
ATP:cobinamide Cobeta-adenosyltransferase | H(+) + cob(I)inamide + ATP <-> triphosphate(4-) + adenosylcobinamide | intracellular | 2.5.1.17 | RHE_CH02488 or MetaCyc_GJJ0_2499_MONOMER | -
R05221 | H(+) + ADP + adenosylcobinamide phosphate(1-) <-> ATP + adenosylcobinamide | intracellular | 2.7.1.156 | RHE_CH02491 | -
R06558 | H(+) + GTP + adenosylcobinamide <-> H(+) + GDP(2-) + adenosylcobinamide phosphate(1-) | intracellular | 2.7.1.156 | RHE_CH02491 | -
adenosylcobyric acid:(R)-1-aminopropan-2-yl phosphate ligase | H(+) + ADP + adenosylcobinamide phosphate(1-) + phosphate <-> (R)-1-ammoniopropan-2-yl phosphate(1-) + ATP + adenosylcobyrate | intracellular | 6.3.1.10 | RHE_CH02481 or RHE_CH02482 or MetaCyc_GJJ0_2492_MONOMER | -
adenosylcobyric acid:(R)-1-aminopropan-2-ol ligase (ADP-forming) | H(+) + adenosylcobinamide + ADP + phosphate <-> (2R)-2-hydroxypropylammonium + ATP + adenosylcobyrate | intracellular | 6.3.1.10 | RHE_CH02481 or RHE_CH02482 | -
adenosylcobinamide amidohydrolase | H2O + adenosylcobinamide <-> (2R)-2-hydroxypropylammonium + adenosylcobyrate | intracellular | 3.5.1.90 | RHE_CH02481 or RHE_CH02482 | -
ATP:cob(I)alamin Co-beta-adenosyltransferase | H(+) + ATP + cob(I)alamin <-> triphosphate(4-) + adenosylcobalamin | intracellular | 2.5.1.17 | MetaCyc_GJJ0_2499_MONOMER | -
hydrogenobyrinic-acid-a,c-diamide:cobalt cobalt-ligase (ADP-forming) | H2O + ATP + Co(2+) + hydrogenobyrinate a,c-diamide <-> 3 H(+) + ADP + phosphate + cob(II)yrinic acid a,c diamide(4-) | intracellular | 6.6.1.2 | RHE_CH02489 or RHE_CH03820 or RHE_CH03821 or MetaCyc_GJJ0_2500_MONOMER | -
cob(II)yrinic acid-a,c-diamide:FMN oxidoreductase | 2 H(+) + flavin mononucleotide + 2 Cob(I)yrinate a,c diamide <-> FMNH2 + 2 cob(II)yrinic acid a,c diamide(4-) | intracellular | 1.16.8.1 | RHE_CH02268 | -